Cardiolipin Biosynthesis CL(13:0/i-14:0/i-15:0/22:0) (SMP0197624)

Organism: Homo sapiens
Category: Metabolite Pathway / Metabolic

Reactions among these elements
1. Dihydroxyacetone phosphate + NADH => Glycerol 3-phosphate + NAD; enzyme: Glycerol-3-phosphate dehydrogenase [NAD(+)], cytoplasmic (GPD1)

Proteins
Glycerol-3-phosphate dehydrogenase [NAD(+)], cytoplasmic (GPD1, P21695); 1-Acyl-sn-glycerol-3-phosphate acyltransferase epsilon (AGPAT5, Q9NUQ2); Phosphatidate cytidylyltransferase 2 (CDS2, O95674); CDP-diacylglycerol--glycerol-3-phosphate 3-phosphatidyltransferase, mitochondrial (PGS1, Q32NB8); Phosphatidylglycerophosphatase and protein-tyrosine phosphatase 1 (PTPMT1, Q8WUK0); Cardiolipin synthase (CRLS1, Q9UJA2); Glycerol-3-phosphate acyltransferase

Genes in the diagram
GPAM

Metabolites
Coenzyme A; Cytidine monophosphate; Cytidine triphosphate; Dihydroxyacetone phosphate; Glycerol 3-phosphate; Hydrogen Ion; Isotetradecanoyl-CoA; NAD; NADH; PG(16:0/16:0); Phosphate; Pyrophosphate; Tridecanoyl-CoA; Water

Description
Cardiolipin (CL) is an important component of the inner mitochondrial membrane where it constitutes about 20% of the total lipid composition. It is essential for the optimal function of numerous enzymes that are involved in mitochondrial energy metabolism (Wikipedia). Cardiolipin biosynthesis occurs mainly in the mitochondria, but there also exists an alternative synthesis route for CDP-diacylglycerol that takes place in the endoplasmic reticulum. This second route may supplement this pathway. All membrane-localized enzymes are coloured dark green in the image. First, dihydroxyacetone phosphate (or glycerone phosphate) from glycolysis is used by the cytosolic enzyme glycerol-3-phosphate dehydrogenase [NAD(+)] to synthesize sn-glycerol 3-phosphate. Second, the mitochondrial outer membrane enzyme glycerol-3-phosphate acyltransferase esterifies an acyl-group to the sn-1 position of sn-glycerol 3-phosphate to form 1-acyl-sn-glycerol 3-phosphate (lysophosphatidic acid or LPA). Third, the enzyme 1-acyl-sn-glycerol-3-phosphate acyltransferase converts LPA into phosphatidic acid (PA or 1,2-diacyl-sn-glycerol 3-phosphate) by esterifying an acyl-group to the sn-2 position of the glycerol backbone. PA is then transferred to the inner mitochondrial membrane to continue cardiolipin synthesis. Fourth, magnesium-dependent phosphatidate cytidylyltransferase catalyzes the conversion of PA into CDP-diacylglycerol. Fifth, CDP-diacylglycerol--glycerol-3-phosphate 3-phosphatidyltransferase synthesizes phosphatidylglycerophosphate (PGP). Sixth, phosphatidylglycerophosphatase and protein-tyrosine phosphatase dephosphorylates PGP to form phosphatidylglycerol (PG). Last, cardiolipin synthase catalyzes the synthesis of cardiolipin by transferring a phosphatidyl group from a second CDP-diacylglycerol to PG. It requires a divalent metal cation cofactor.

References
PMID 16678169, PMID 21173190, PMID 22409430, PMID 18238778, PMID 16460752, PMID 24549054, PMID 7772607, PMID 14702039, PMID 17974005